Microbial metabolism in diverse environments - Xanthomonas euroxanthea (part 2 of 2)
KEGG pathway xeu01120
Organism: Xanthomonas euroxanthea (Prokaryotes > Bacteria > other Gammaproteobacteria > Xanthomonas)
Projected from a reference pathway through KEGG orthologs, so not all of it need apply to this organism.
Only part of this genome's gene assignments is listed here.

Further reactions
  (S)-4-Amino-5-oxopentanoate <=> 5-Aminolevulinate. 5-Aminolevulinate <=> (S)-4-Amino-5-oxopentanoate (R02272, EC 5.4.3.8). Catalysed by glutamate-1-semialdehyde 2,1-aminomutase: hemL (XSP_003256).
  5-Aminolevulinate <=> Porphobilinogen. 2 5-Aminolevulinate <=> Porphobilinogen + 2 H2O (R00036, EC 4.2.1.24). Catalysed by porphobilinogen synthase: hemB (XSP_003806).
  Porphobilinogen <=> Hydroxymethylbilane. 4 Porphobilinogen + H2O <=> Hydroxymethylbilane + 4 Ammonia (R00084, EC 2.5.1.61). Catalysed by hydroxymethylbilane synthase: hemC (XSP_000645).
  Uroporphyrinogen III <=> Precorrin 2. 2 S-Adenosyl-L-methionine + Uroporphyrinogen III <=> 2 S-Adenosyl-L-homocysteine + Precorrin 2 (R03194, EC 2.1.1.107). Catalysed by uroporphyrin-III C-methyltransferase / precorrin-2 dehydrogenase / sirohydrochlorin ferrochelatase: cobA (XSP_003170); uroporphyrin-III C-methyltransferase: cobA (XSP_002131); uroporphyrin-III C-methyltransferase: XSP_000217.
  Precorrin 2 <=> Sirohydrochlorin. Precorrin 2 + NAD+ <=> Sirohydrochlorin + NADH + H+ (R03947, EC 1.3.1.76). Catalysed by uroporphyrin-III C-methyltransferase / precorrin-2 dehydrogenase / sirohydrochlorin ferrochelatase: cobA.
  Isocitrate <=> Glyoxylate. Isocitrate <=> Succinate + Glyoxylate (R00479, EC 4.1.3.1). Catalysed by isocitrate/methylisocitrate lyase: aceA.
  Isocitrate <=> 2-Oxoglutarate. Isocitrate + NAD+ <=> 2-Oxoglutarate + CO2 + NADH + H+ (R00709, EC 1.1.1.41). Catalysed by isocitrate dehydrogenase (NAD+): XSP_001028.
  3-Phospho-D-glycerate <=> 3-Phosphonooxypyruvate. 3-Phospho-D-glycerate + NAD+ <=> 3-Phosphonooxypyruvate + NADH + H+ (R01513, EC 1.1.1.95). Catalysed by D-3-phosphoglycerate dehydrogenase / 2-oxoglutarate reductase: XSP_000021, serA (XSP_001946).
  D-Fructose 6-phosphate <=> D-Fructose 1,6-bisphosphate. Diphosphate + D-Fructose 6-phosphate <=> Orthophosphate + D-Fructose 1,6-bisphosphate (R00764, EC 2.7.1.90). Catalysed by ATP-dependent phosphofructokinase / diphosphate-dependent phosphofructokinase: XSP_003276.
  D-Ribose 5-phosphate <=> 5-Phospho-alpha-D-ribose 1-diphosphate. ATP + D-Ribose 5-phosphate <=> AMP + 5-Phospho-alpha-D-ribose 1-diphosphate (R01049, EC 2.7.6.1). Catalysed by ribose-phosphate pyrophosphokinase: XSP_000934.
  L-Serine <=> 5,10-Methylenetetrahydromethanopterin. L-Serine + 5,6,7,8-Tetrahydromethanopterin <=> 5,10-Methylenetetrahydromethanopterin + Glycine + H2O (R09099, EC 2.1.2.1). Catalysed by glycine hydroxymethyltransferase: XSP_003356.
  2-Phospho-D-glycerate <=> 3-Phospho-D-glycerate (R01518, EC 5.4.2.11). Catalysed by 2,3-bisphosphoglycerate-dependent phosphoglycerate mutase: gpmA (XSP_002806).
  alpha-D-Glucose 6-phosphate <=> beta-D-Fructose 6-phosphate (R02740, EC 5.3.1.9). Catalysed by glucose-6-phosphate isomerase: pgi.
  Homogentisate <=> 4-Maleylacetoacetate. Homogentisate + Oxygen <=> 4-Maleylacetoacetate (R02519, EC 1.13.11.5). Catalysed by homogentisate 1,2-dioxygenase: XSP_000443.
  4-Maleylacetoacetate <=> 4-Fumarylacetoacetate (R03181, EC 5.2.1.2). Catalysed by maleylacetoacetate isomerase: maiA (XSP_003436).
  3,4-Dihydroxybenzoate <=> 3-Carboxy-cis,cis-muconate. 3,4-Dihydroxybenzoate + Oxygen <=> 3-Carboxy-cis,cis-muconate (R01631, EC 1.13.11.3). Catalysed by protocatechuate 3,4-dioxygenase, alpha subunit: pcaG (XSP_000378); protocatechuate 3,4-dioxygenase, beta subunit: pcaH (XSP_000377).
  4-Hydroxybenzoate <=> 3,4-Dihydroxybenzoate. 4-Hydroxybenzoate + Oxygen + NADPH + H+ <=> 3,4-Dihydroxybenzoate + NADP+ + H2O (R01298, EC 1.14.13.2). Catalysed by p-hydroxybenzoate 3-monooxygenase: pobA (XSP_000365).
  Formaldehyde <=> S-(Hydroxymethyl)glutathione. Glutathione + Formaldehyde <=> S-(Hydroxymethyl)glutathione (R06982, EC 4.4.1.22). Catalysed by S-(hydroxymethyl)glutathione synthase: gfa (XSP_000761).
  S-(Hydroxymethyl)glutathione <=> S-Formylglutathione. S-(Hydroxymethyl)glutathione + NAD+ <=> S-Formylglutathione + NADH + H+ (R06983, EC 1.1.1.284). Catalysed by S-(hydroxymethyl)glutathione dehydrogenase / alcohol dehydrogenase: XSP_000674, XSP_000760.
  S-Formylglutathione <=> Formate. S-Formylglutathione + H2O <=> Formate + Glutathione (R00527, EC 3.1.2.12). Catalysed by S-formylglutathione hydrolase: fghA (XSP_000762).
  3-Hydroxybenzaldehyde <=> 3-Hydroxybenzoate. 3-Hydroxybenzaldehyde + NAD+ + H2O <=> 3-Hydroxybenzoate + NADH + H+ (R07667, EC 1.2.1.28). Catalysed by benzaldehyde dehydrogenase (NAD): XSP_000363.
  4-Hydroxybenzaldehyde <=> 4-Hydroxybenzoate. 4-Hydroxybenzaldehyde + NAD+ + H2O <=> 4-Hydroxybenzoate + NADH + H+ (R01293, EC 1.2.1.28). Catalysed by benzaldehyde dehydrogenase (NAD): XSP_000363.
  D-Gluconic acid <=> 6-Phospho-D-gluconate. ATP + D-Gluconic acid <=> ADP + 6-Phospho-D-gluconate (R01737, EC 2.7.1.12). Catalysed by gluconokinase: XSP_003947.
  D-Gluconic acid <=> 2-Keto-D-gluconic acid. D-Gluconic acid + NADP+ <=> 2-Keto-D-gluconic acid + NADPH + H+ (R01739, EC 1.1.1.215). Catalysed by glyoxylate/hydroxypyruvate/2-ketogluconate reductase: XSP_002659.
  2-Dehydro-3-deoxy-D-gluconate <=> (4S)-4,6-Dihydroxy-2,5-dioxohexanoate. 2-Dehydro-3-deoxy-D-gluconate + NAD+ <=> (4S)-4,6-Dihydroxy-2,5-dioxohexanoate + NADH + H+ (R01542, EC 1.1.1.127). Catalysed by 2-dehydro-3-deoxy-D-gluconate 5-dehydrogenase: kduD (XSP_000170).
  L-Aspartate 4-semialdehyde <=> (2S,4S)-4-Hydroxy-2,3,4,5-tetrahydrodipicolinate. L-Aspartate 4-semialdehyde + Pyruvate <=> (2S,4S)-4-Hydroxy-2,3,4,5-tetrahydrodipicolinate + H2O (R10147, EC 4.3.3.7). Catalysed by 4-hydroxy-tetrahydrodipicolinate synthase: XSP_001859.
  3-Hydroxypimeloyl-CoA <=> 3-Oxopimeloyl-CoA. 3-Hydroxypimeloyl-CoA + NAD+ <=> 3-Oxopimeloyl-CoA + NADH + H+ (R05305, EC 1.1.1.35). Catalysed by 3-hydroxyacyl-CoA dehydrogenase / enoyl-CoA hydratase / 3-hydroxybutyryl-CoA epimerase: XSP_001349; 3-hydroxyacyl-CoA dehydrogenase: XSP_002105.
  3-Oxopimeloyl-CoA <=> Glutaryl-CoA. 3-Oxopimeloyl-CoA + CoA <=> Glutaryl-CoA + Acetyl-CoA (R05586, EC 2.3.1.16). Catalysed by acetyl-CoA acyltransferase: XSP_002104.
  Xanthine <=> Urate. Xanthine + NAD+ + H2O <=> Urate + NADH + H+ (R02103, EC 1.17.1.4). Catalysed by xanthine dehydrogenase YagT iron-sulfur-binding subunit: XSP_001212, paoA (XSP_002822).
  5-Hydroxyisourate <=> 5-Hydroxy-2-oxo-4-ureido-2,5-dihydro-1H-imidazole-5-carboxylate. 5-Hydroxyisourate + H2O <=> 5-Hydroxy-2-oxo-4-ureido-2,5-dihydro-1H-imidazole-5-carboxylate (R06601, EC 3.5.2.17). Catalysed by 5-hydroxyisourate hydrolase: uraH (XSP_000300).
  (S)-Allantoin <=> Allantoate. (S)-Allantoin + H2O <=> Allantoate (R02425, EC 3.5.2.5). Catalysed by allantoinase: puuE (XSP_000304).
  Ammonia <=> L-Glutamine. ATP + L-Glutamate + Ammonia <=> ADP + Orthophosphate + L-Glutamine (R00253, EC 6.3.1.2). Catalysed by glutamine synthetase: glnA (XSP_000205), XSP_002462, XSP_002464.
  Allantoate <=> (S)-Ureidoglycine. Allantoate + H2O <=> (S)-Ureidoglycine + Ammonia + CO2 (R02423, EC 3.5.3.9). Catalysed by allantoate deiminase: XSP_000306.
  Urate <=> 5-Hydroxyisourate. Urate + NADH + H+ + Oxygen <=> 5-Hydroxyisourate + NAD+ + H2O (R09514, EC 1.14.13.113). Catalysed by FAD-dependent urate hydroxylase: hpyO (XSP_000301).
  Acrylic acid <=> Propenoyl-CoA. Acetyl-CoA + Acrylic acid <=> Acetate + Propenoyl-CoA (R05509, EC 2.8.3.12). Catalysed by glutaconate CoA-transferase, subunit A: XSP_000374; glutaconate CoA-transferase, subunit B: XSP_000375.
  Acrylic acid <=> Acrylamide. Acrylic acid + Ammonia <=> Acrylamide + H2O (R05551, EC 3.5.1.4). Catalysed by amidase: XSP_000985.
  3'-Phosphoadenylyl sulfate <=> Adenylyl sulfate. 3'-Phosphoadenylyl sulfate + H2O <=> Adenylyl sulfate + Orthophosphate (R00508, EC 3.1.3.7). Catalysed by 3'(2'), 5'-bisphosphate nucleotidase: cysQ (XSP_002979).
  O-Succinyl-L-homoserine + Hydrogen sulfide <=> L-Homocysteine + Succinate (R01288, EC 2.5.1.48). Catalysed by cystathionine gamma-synthase: XSP_002955.
  Parapyruvate <=> Pyruvate. Parapyruvate <=> 2 Pyruvate (R00008, EC 4.1.3.17). Catalysed by 4-hydroxy-4-methyl-2-oxoglutarate aldolase: XSP_003900.
  D-Glucose 1-phosphate <=> UDP-glucose. UTP + D-Glucose 1-phosphate <=> Diphosphate + UDP-glucose (R00289, EC 2.7.7.9). Catalysed by UTP--glucose-1-phosphate uridylyltransferase: galU (XSP_002304).
  4-Carboxy-4-hydroxy-2-oxoadipate <=> Pyruvate + Oxaloacetate. 4-Carboxy-4-hydroxy-2-oxoadipate <=> Oxaloacetate + Pyruvate (R00350, EC 4.1.3.17). Catalysed by 4-hydroxy-4-methyl-2-oxoglutarate aldolase: XSP_003900.
  (R)-Lactate <=> Pyruvate. (R)-Lactate + NAD+ <=> Pyruvate + NADH + H+ (R00704, EC 1.1.1.28). Catalysed by D-lactate dehydrogenase: XSP_003981.
  Ethanol <=> Acetaldehyde. Ethanol + NADP+ <=> Acetaldehyde + NADPH + H+ (R00746, EC 1.1.1.2). Catalysed by alcohol dehydrogenase (NADP+): XSP_000030.
  Ethanol <=> Acetaldehyde. Ethanol + NAD+ <=> Acetaldehyde + NADH + H+ (R00754, EC 1.1.1.1). Catalysed by S-(hydroxymethyl)glutathione dehydrogenase / alcohol dehydrogenase: XSP_000674, XSP_000760; alcohol dehydrogenase, propanol-preferring: adhP (XSP_000112), XSP_000469.
  D-Fructose 1-phosphate <=> Glycerone phosphate. D-Fructose 1-phosphate <=> Glycerone phosphate + D-Glyceraldehyde (R02568, EC 4.1.2.13). Catalysed by fructose-bisphosphate aldolase, class I: XSP_003173.
  D-Glucono-1,5-lactone <=> D-Gluconic acid. D-Glucono-1,5-lactone + H2O <=> D-Gluconic acid (R01519, EC 3.1.1.17). Catalysed by gluconolactonase: XSP_003987.
  beta-D-Glucose <=> beta-D-Glucose 6-phosphate. ATP + beta-D-Glucose <=> ADP + beta-D-Glucose 6-phosphate (R01600, EC 2.7.1.2). Catalysed by glucokinase: XSP_002256.
  alpha-D-Glucose <=> alpha-D-Glucose 6-phosphate. ATP + alpha-D-Glucose <=> ADP + alpha-D-Glucose 6-phosphate (R01786, EC 2.7.1.2). Catalysed by glucokinase: XSP_002256.
  D-Glucose 1-phosphate <=> alpha-D-Glucose 6-phosphate (R00959, EC 5.4.2.2). Catalysed by phosphomannomutase / phosphoglucomutase: XSP_003416, XSP_003713.
  Butanoyl-CoA <=> Crotonoyl-CoA. Butanoyl-CoA + NAD+ <=> Crotonoyl-CoA + NADH + H+ (R01171, EC 1.3.1.44). Catalysed by enoyl-[acyl-carrier protein] reductase / trans-2-enoyl-CoA reductase (NAD+): XSP_000123.
  Benzoyl phosphate <=> Benzoate. Benzoyl phosphate + H2O <=> Benzoate + Orthophosphate (R01421, EC 3.6.1.7). Catalysed by acylphosphatase: XSP_000923.
  D-Glucuronate <=> D-Fructuronate (R01482, EC 5.3.1.12). Catalysed by glucuronate isomerase: uxaC.
  Pyridoxamine <=> Pyridoxal. Pyridoxamine + H2O + Oxygen <=> Pyridoxal + Ammonia + Hydrogen peroxide (R01710, EC 1.4.3.5). Catalysed by pyridoxamine 5'-phosphate oxidase: pdxH (XSP_002926).
  Pyridoxine <=> Pyridoxal. Pyridoxine + Oxygen <=> Pyridoxal + Hydrogen peroxide (R01711, EC 1.4.3.5). Catalysed by pyridoxamine 5'-phosphate oxidase: pdxH.
  O-Phospho-L-homoserine <=> L-Threonine. O-Phospho-L-homoserine + H2O <=> L-Threonine + Orthophosphate (R01466, EC 4.2.3.1). Catalysed by threonine synthase: thrC (XSP_001925).
  L-Homoserine <=> L-Aspartate 4-semialdehyde. L-Homoserine + NAD+ <=> L-Aspartate 4-semialdehyde + NADH + H+ (R01773, EC 1.1.1.3). Catalysed by bifunctional aspartokinase / homoserine dehydrogenase 1: thrA.
  L-Homoserine <=> L-Aspartate 4-semialdehyde. L-Homoserine + NADP+ <=> L-Aspartate 4-semialdehyde + NADPH + H+ (R01775, EC 1.1.1.3). Catalysed by bifunctional aspartokinase / homoserine dehydrogenase 1: thrA.
  L-Homoserine <=> O-Succinyl-L-homoserine. Succinyl-CoA + L-Homoserine <=> CoA + O-Succinyl-L-homoserine (R01777, EC 2.3.1.46). Catalysed by homoserine O-acetyltransferase/O-succinyltransferase: XSP_002344.
  2,4-Diketo-3-deoxy-L-fuconate <=> (S)-Lactate. 2,4-Diketo-3-deoxy-L-fuconate + H2O <=> (S)-Lactate + Pyruvate (R10691, EC 3.7.1.26). Catalysed by 2,4-didehydro-3-deoxy-L-rhamnonate hydrolase: XSP_003937.
  epsilon-Caprolactone <=> 6-Hydroxyhexanoic acid. epsilon-Caprolactone + H2O <=> 6-Hydroxyhexanoic acid (R03751, EC 3.1.1.17). Catalysed by gluconolactonase: XSP_003987.
  N-Succinyl-LL-2,6-diaminoheptanedioate <=> LL-2,6-Diaminoheptanedioate. N-Succinyl-LL-2,6-diaminoheptanedioate + H2O <=> Succinate + LL-2,6-Diaminoheptanedioate (R02734, EC 3.5.1.18). Catalysed by succinyl-diaminopimelate desuccinylase: dapE (XSP_001467).
  meso-2,6-Diaminoheptanedioate <=> L-Lysine. meso-2,6-Diaminoheptanedioate <=> L-Lysine + CO2 (R00451, EC 4.1.1.20). Catalysed by diaminopimelate decarboxylase: XSP_003079; bifunctional diaminopimelate decarboxylase / aspartate kinase: XSP_002831.
  D-Fructose <=> D-Fructose 1-phosphate. Protein N(pi)-phospho-L-histidine + D-Fructose <=> Protein histidine + D-Fructose 1-phosphate (R03232, EC 2.7.1.202). Catalysed by fructose PTS system EIIBC or EIIC component: XSP_002489.
  2-Carboxy-2,5-dihydro-5-oxofuran-2-acetate <=> 3-Carboxy-cis,cis-muconate (R03307, EC 5.5.1.2). Catalysed by 3-carboxy-cis,cis-muconate cycloisomerase: XSP_000379.
  2-Carboxy-2,5-dihydro-5-oxofuran-2-acetate <=> 2-Oxo-2,3-dihydrofuran-5-acetate. 2-Carboxy-2,5-dihydro-5-oxofuran-2-acetate <=> 2-Oxo-2,3-dihydrofuran-5-acetate + CO2 (R03470, EC 4.1.1.44). Catalysed by 4-carboxymuconolactone decarboxylase: pcaC (XSP_000381).
  D-Allose 6-phosphate <=> D-Allulose 6-phosphate (R09030, EC 5.3.1.6). Catalysed by ribose 5-phosphate isomerase B: XSP_000171.
  3-Hydroxy-3-(4-methylpent-3-en-1-yl)glutaryl-CoA <=> 7-Methyl-3-oxo-6-octenoyl-CoA. 3-Hydroxy-3-(4-methylpent-3-en-1-yl)glutaryl-CoA <=> 7-Methyl-3-oxo-6-octenoyl-CoA + Acetate (R08090, EC 4.1.3.4). Catalysed by hydroxymethylglutaryl-CoA lyase: XSP_001953.
  7-Methyl-3-oxo-6-octenoyl-CoA <=> 5-Methylhex-4-enoyl-CoA + Acetyl-CoA. 7-Methyl-3-oxo-6-octenoyl-CoA + CoA <=> 5-Methylhex-4-enoyl-CoA + Acetyl-CoA (R08091, EC 2.3.1.16). Catalysed by acetyl-CoA acyltransferase: XSP_002104.
  (2E)-5-Methylhexa-2,4-dienoyl-CoA <=> 3-Hydroxy-5-methylhex-4-enoyl-CoA. (2E)-5-Methylhexa-2,4-dienoyl-CoA + H2O <=> 3-Hydroxy-5-methylhex-4-enoyl-CoA (R08093, EC 4.2.1.17). Catalysed by 3-hydroxyacyl-CoA dehydrogenase / enoyl-CoA hydratase / 3-hydroxybutyryl-CoA epimerase: XSP_001349.
  3-Hydroxy-5-methylhex-4-enoyl-CoA <=> 5-Methyl-3-oxo-4-hexenoyl-CoA. 3-Hydroxy-5-methylhex-4-enoyl-CoA + NAD+ <=> 5-Methyl-3-oxo-4-hexenoyl-CoA + NADH + H+ (R08094, EC 1.1.1.35). Catalysed by 3-hydroxyacyl-CoA dehydrogenase / enoyl-CoA hydratase / 3-hydroxybutyryl-CoA epimerase: XSP_001349.
  5-Methyl-3-oxo-4-hexenoyl-CoA <=> 3-Methylcrotonyl-CoA. 5-Methyl-3-oxo-4-hexenoyl-CoA + CoA <=> 3-Methylcrotonyl-CoA + Acetyl-CoA (R08095, EC 2.3.1.16). Catalysed by acetyl-CoA acyltransferase: XSP_002104.
  O-Phospho-L-serine <=> 3-Phosphonooxypyruvate. O-Phospho-L-serine + 2-Oxoglutarate <=> 3-Phosphonooxypyruvate + L-Glutamate (R04173, EC 2.6.1.52). Catalysed by phosphoserine aminotransferase: serC (XSP_001707).
  2,3,4,5-Tetrahydrodipicolinate <=> (2S,4S)-4-Hydroxy-2,3,4,5-tetrahydrodipicolinate. 2,3,4,5-Tetrahydrodipicolinate + NAD+ + H2O <=> (2S,4S)-4-Hydroxy-2,3,4,5-tetrahydrodipicolinate + NADH + H+ (R04198, EC 1.17.1.8). Catalysed by 4-hydroxy-tetrahydrodipicolinate reductase: XSP_001961.
  2,3,4,5-Tetrahydrodipicolinate <=> (2S,4S)-4-Hydroxy-2,3,4,5-tetrahydrodipicolinate. 2,3,4,5-Tetrahydrodipicolinate + NADP+ + H2O <=> (2S,4S)-4-Hydroxy-2,3,4,5-tetrahydrodipicolinate + NADPH + H+ (R04199, EC 1.17.1.8). Catalysed by 4-hydroxy-tetrahydrodipicolinate reductase: XSP_001961.
  2,3,4,5-Tetrahydrodipicolinate <=> N-Succinyl-2-L-amino-6-oxoheptanedioate. Succinyl-CoA + 2,3,4,5-Tetrahydrodipicolinate + H2O <=> CoA + N-Succinyl-2-L-amino-6-oxoheptanedioate (R04365, EC 2.3.1.117). Catalysed by 2,3,4,5-tetrahydropyridine-2,6-dicarboxylate N-succinyltransferase: dapD (XSP_001464).
  N-Succinyl-LL-2,6-diaminoheptanedioate <=> N-Succinyl-2-L-amino-6-oxoheptanedioate. N-Succinyl-LL-2,6-diaminoheptanedioate + 2-Oxoglutarate <=> N-Succinyl-2-L-amino-6-oxoheptanedioate + L-Glutamate (R04475, EC 2.6.1.17). Catalysed by acetylornithine/N-succinyldiaminopimelate aminotransferase: XSP_003265.
  4-Carboxy-4-hydroxy-2-oxoadipate <=> (1E,3E)-4-Hydroxybuta-1,3-diene-1,2,4-tricarboxylate. 4-Carboxy-4-hydroxy-2-oxoadipate <=> (1E)-4-Oxobut-1-ene-1,2,4-tricarboxylate + H2O (R04478, EC 4.2.1.83). Catalysed by 4-oxalmesaconate hydratase: XSP_003902.
  (1E,3E)-4-Hydroxybuta-1,3-diene-1,2,4-tricarboxylate <=> (1E)-4-Oxobut-1-ene-1,2,4-tricarboxylate. (1E)-4-Oxobut-1-ene-1,2,4-tricarboxylate <=> (1E,3E)-4-Hydroxybuta-1,3-diene-1,2,4-tricarboxylate (R07839, EC 5.3.2.8). Catalysed by 4-oxalomesaconate tautomerase: XSP_003901.
  Chloroacetaldehyde <=> Chloroacetic acid. Chloroacetaldehyde + NAD+ + H2O <=> Chloroacetic acid + NADH + H+ (R05286, EC 1.2.1.3). Catalysed by aldehyde dehydrogenase (NAD+): XSP_000868.
  trans-3-Chloro-2-propene-1-ol <=> trans-3-Chloroallyl aldehyde. trans-3-Chloro-2-propene-1-ol + NAD+ <=> trans-3-Chloroallyl aldehyde + NADH + H+ (R05233, EC 1.1.1.1). Catalysed by S-(hydroxymethyl)glutathione dehydrogenase / alcohol dehydrogenase: XSP_000674, XSP_000760; alcohol dehydrogenase, propanol-preferring: adhP, XSP_000469.
  trans-3-Chloroallyl aldehyde <=> trans-3-Chloroacrylic acid. trans-3-Chloroallyl aldehyde + H2O <=> trans-3-Chloroacrylic acid + 2 H+ (R05237, EC 1.2.1.3). Catalysed by aldehyde dehydrogenase (NAD+): XSP_000868.
  cis-3-Chloro-2-propene-1-ol <=> cis-3-Chloroallyl aldehyde. cis-3-Chloro-2-propene-1-ol + NAD+ <=> cis-3-Chloroallyl aldehyde + NADH + H+ (R05234, EC 1.1.1.1). Catalysed by S-(hydroxymethyl)glutathione dehydrogenase / alcohol dehydrogenase: XSP_000674, XSP_000760; alcohol dehydrogenase, propanol-preferring: adhP, XSP_000469.
  cis-3-Chloroallyl aldehyde <=> cis-3-Chloroacrylic acid. cis-3-Chloroallyl aldehyde + H2O <=> cis-3-Chloroacrylic acid + 2 H+ (R05238, EC 1.2.1.3). Catalysed by aldehyde dehydrogenase (NAD+): XSP_000868.
  Benzoylacetyl-CoA <=> Benzoyl-CoA. Benzoylacetyl-CoA + CoA <=> Benzoyl-CoA + Acetyl-CoA (R05506, EC 2.3.1.16). Catalysed by acetyl-CoA acyltransferase: XSP_002104.
  Phenylpropanoate <=> cis-3-(Carboxy-ethyl)-3,5-cyclo-hexadiene-1,2-diol. Phenylpropanoate + Oxygen + NADH + H+ <=> cis-3-(Carboxy-ethyl)-3,5-cyclo-hexadiene-1,2-diol + NAD+ (R06782, EC 1.14.12.19). Catalysed by 3-phenylpropionate/trans-cinnamate dioxygenase ferredoxin component: XSP_002860.
  1-Hydroxymethylnaphthalene <=> 1-Naphthaldehyde. 1-Hydroxymethylnaphthalene + NAD+ <=> 1-Naphthaldehyde + NADH + H+ (R06917, EC 1.1.1.1). Catalysed by S-(hydroxymethyl)glutathione dehydrogenase / alcohol dehydrogenase: XSP_000674, XSP_000760; alcohol dehydrogenase, propanol-preferring: adhP, XSP_000469.
  (2-Naphthyl)methanol <=> 2-Naphthaldehyde. (2-Naphthyl)methanol + NAD+ <=> 2-Naphthaldehyde + NADH + H+ (R06927, EC 1.1.1.1). Catalysed by S-(hydroxymethyl)glutathione dehydrogenase / alcohol dehydrogenase: XSP_000674, XSP_000760; alcohol dehydrogenase, propanol-preferring: adhP, XSP_000469.
  2-Phenylacetamide <=> Phenylacetic acid. 2-Phenylacetamide + H2O <=> Phenylacetic acid + Ammonia (R02540, EC 3.5.1.4). Catalysed by amidase: XSP_000985.
  Benzamide <=> Benzoate. Benzamide + H2O <=> Benzoate + Ammonia (R05590, EC 3.5.1.4). Catalysed by amidase: XSP_000985.
  Trinitrotoluene <=> 4-Hydroxylamino-2,6-dinitrotoluene. Trinitrotoluene + 2 NADPH + 2 H+ <=> 4-Hydroxylamino-2,6-dinitrotoluene + 2 NADP+ + H2O (R08014, EC 1.-.-.-). Catalysed by N-ethylmaleimide reductase: XSP_003584.
  Trinitrotoluene <=> 4-Hydroxylamino-2,6-dinitrotoluene. Trinitrotoluene + 2 NADH + 2 H+ <=> 4-Hydroxylamino-2,6-dinitrotoluene + 2 NAD+ + H2O (R08017, EC 1.-.-.-). Catalysed by N-ethylmaleimide reductase: XSP_003584.
  Trinitrotoluene <=> 2-Hydroxylamino-4,6-dinitrotoluene. Trinitrotoluene + 2 NADH + 2 H+ <=> 2-Hydroxylamino-4,6-dinitrotoluene + 2 NAD+ + H2O (R08042, EC 1.-.-.-). Catalysed by N-ethylmaleimide reductase: XSP_003584.
  L-Fucose <=> L-Fucono-1,5-lactone. L-Fucose + NAD+ <=> L-Fucono-1,5-lactone + NADH + H+ (R08926, EC 1.1.1.122). Catalysed by D-threo-aldose 1-dehydrogenase: XSP_000159, XSP_003934.
  L-Fucono-1,5-lactone <=> L-Fuconate. L-Fucono-1,5-lactone + H2O <=> L-Fuconate (R10689, EC 3.1.1.120). Catalysed by L-fucono-1,5-lactonase: XSP_003935.
  L-Fuconate <=> 2-Dehydro-3-deoxy-L-fuconate. L-Fuconate <=> 2-Dehydro-3-deoxy-L-fuconate + H2O (R03688, EC 4.2.1.68). Catalysed by L-fuconate dehydratase: XSP_003938.
  2-Dehydro-3-deoxy-L-fuconate <=> 2,4-Diketo-3-deoxy-L-fuconate. 2-Dehydro-3-deoxy-L-fuconate + NAD+ <=> 2,4-Diketo-3-deoxy-L-fuconate + NADH + H+ (R10690, EC 1.1.1.434). Catalysed by 2-dehydro-3-deoxy-L-fuconate 4-dehydrogenase: XSP_003936.
  Methanesulfonic acid <=> Sulfite. Methanesulfonic acid + Reduced FMN + Oxygen <=> FMN + Sulfite + H2O + Formaldehyde (R10206, EC 1.14.14.34, 1.14.14.5). Catalysed by FMN reductase: msuE (XSP_000335).
  Oxamate <=> Ammonia + Oxalate. Oxamate + H2O <=> Oxalate + Ammonia (R11617, EC 3.5.1.126). Catalysed by oxamate amidohydrolase: ggt (XSP_000311).
  3,24-Dioxocholest-4-en-26-oyl-CoA <=> 3-Oxochol-4-en-24-oyl-CoA. 3,24-Dioxocholest-4-en-26-oyl-CoA + CoA <=> 3-Oxochol-4-en-24-oyl-CoA + Propanoyl-CoA (R13467, EC 2.3.1.16). Catalysed by acetyl-CoA acyltransferase: XSP_002104.
  3,22-Dioxochol-4-en-24-oyl-CoA <=> 3-Oxopregnene-20-carboxyl-CoA. 3,22-Dioxochol-4-en-24-oyl-CoA + CoA <=> 3-Oxopregnene-20-carboxyl-CoA + Acetyl-CoA (R13471, EC 2.3.1.16). Catalysed by acetyl-CoA acyltransferase: XSP_002104.
  3-[(3aS,4S,5R,7aS)-5-Hydroxy-7a-methyl-1-oxooctahydro-1H-inden-4-yl]-3-oxopropanoyl-CoA <=> (3aS,4S,5R,7aS)-5-Hydroxy-7a-methyl-1-oxooctahydro-1H-indene-4-carboxyl-CoA + Acetyl-CoA. 3-[(3aS,4S,5R,7aS)-5-Hydroxy-7a-methyl-1-oxooctahydro-1H-inden-4-yl]-3-oxopropanoyl-CoA + CoA <=> (3aS,4S,5R,7aS)-5-Hydroxy-7a-methyl-1-oxooctahydro-1H-indene-4-carboxyl-CoA + Acetyl-CoA (R13479, EC 2.3.1.16). Catalysed by acetyl-CoA acyltransferase: XSP_002104.
  9-Carboxy-6-methyl-3,7-dioxononanoyl-CoA <=> 7-Carboxy-4-methyl-5-oxoheptanoyl-CoA. 9-Carboxy-6-methyl-3,7-dioxononanoyl-CoA + CoA <=> 7-Carboxy-4-methyl-5-oxoheptanoyl-CoA + Acetyl-CoA (R13483, EC 2.3.1.16). Catalysed by acetyl-CoA acyltransferase: XSP_002104.

Other genes on the map
  kduI (XSP_000169): 4-deoxy-L-threo-5-hexosulose-uronate ketol-isomerase [K01815; EC 5.3.1.17]

Modules complete in this genome
  Pentose phosphate pathway (Pentose phosphate cycle) (M00004)
  Pentose phosphate pathway, oxidative phase, glucose-6P => ribulose-5P (M00006)
  Pentose phosphate pathway, non-oxidative phase, fructose-6P => ribose-5P (M00007)
  Entner-Doudoroff pathway, glucose-6P => glyceraldehyde-3P + pyruvate (M00008)
  Assimilatory sulfate reduction, sulfate => H2S (M00176)
  Assimilatory nitrate reduction, nitrate => ammonia (M00531)
  CAM (Crassulacean acid metabolism), dark (M00168)
  Methylcitrate cycle (M00982)

Related pathways
  Glycolysis / Gluconeogenesis; Citrate cycle (TCA cycle); Pentose phosphate pathway; Fructose and mannose metabolism; Ascorbate and aldarate metabolism; Purine metabolism; Glycine, serine and threonine metabolism; Lysine biosynthesis; Lysine degradation; Tyrosine metabolism; Phenylalanine metabolism; Chlorocyclohexane and chlorobenzene degradation; Benzoate degradation; Fluorobenzoate degradation; Inositol phosphate metabolism; Pyruvate metabolism; Xylene degradation; Toluene degradation; Chloroalkane and chloroalkene degradation; Naphthalene degradation; Aminobenzoate degradation; Glyoxylate and dicarboxylate metabolism; Nitrotoluene degradation; Styrene degradation; Methane metabolism; Carbon fixation by Calvin cycle; Other carbon fixation pathways; Vitamin B6 metabolism; Nicotinate and nicotinamide metabolism; Pinene, camphor and geraniol degradation; Nitrogen metabolism; Sulfur metabolism; Caprolactam degradation
